Tyrosine metabolism - Methylobacterium sp. CLZ
KEGG pathway mecl00350
Organism: Methylobacterium sp. CLZ (Prokaryotes > Bacteria > Alphaproteobacteria > Methylobacterium)
The steps and any description are KEGG's general ones. This genome's genes are matched to them by orthology.
Only part of this genome's gene assignments is listed here.
Class: Metabolism > Amino acid metabolism

Reactions
L-Tyrosine <=> 3-(4-Hydroxyphenyl)pyruvate. L-Tyrosine + 2-Oxoglutarate <=> 3-(4-Hydroxyphenyl)pyruvate + L-Glutamate (R00734, EC 2.6.1.1, 2.6.1.9). Catalysed by aspartate aminotransferase: CLZ_09250; histidinol-phosphate aminotransferase: CLZ_07640.
4-Maleylacetoacetate <=> 4-Fumarylacetoacetate (R03181, EC 5.2.1.2). Catalysed by maleylacetoacetate isomerase: maiA (CLZ_11965).
Succinate semialdehyde => Succinate. Succinate semialdehyde + NAD+ + H2O <=> Succinate + NADH + H+ (R00713, EC 1.2.1.16). Catalysed by succinate-semialdehyde dehydrogenase / glutarate-semialdehyde dehydrogenase: CLZ_20765.
Succinate semialdehyde => Succinate. Succinate semialdehyde + NADP+ + H2O <=> Succinate + NADPH + H+ (R00714, EC 1.2.1.16, 1.2.1.79). Catalysed by succinate-semialdehyde dehydrogenase / glutarate-semialdehyde dehydrogenase: CLZ_20765.
